Pathway: Tryptophan metabolism - Halobacterium sp. NMX12-1
KEGG pathway hanx00380
Organism: Halobacterium sp. NMX12-1 (Prokaryotes > Archaea > Methanobacteriota > Halobacterium)
Derived from the reference map by orthology, which does not show that the pathway is active here.
Only part of this genome's gene assignments is listed here.
Class: Metabolism > Amino acid metabolism

Reactions
3-Hydroxy-L-kynurenine => 3-Hydroxyanthranilate. 3-Hydroxy-L-kynurenine + H2O <=> 3-Hydroxyanthranilate + L-Alanine (R02668, EC 3.7.1.3). Catalysed by kynureninase: kynU (ABSL23_10430).
3-Hydroxyanthranilate => Cinnavalininate. 2 3-Hydroxyanthranilate + 4 Oxygen <=> Cinnavalininate + 2 Superoxide + 2 Hydrogen peroxide + 2 H+ (R02670, EC 1.11.1.21). Catalysed by catalase-peroxidase: katG (ABSL23_02385).
L-Formylkynurenine => Formylanthranilate. L-Formylkynurenine + H2O <=> Formylanthranilate + L-Alanine (R03936, EC 3.7.1.3). Catalysed by kynureninase: kynU.
L-Kynurenine => Anthranilate. L-Kynurenine + H2O <=> Anthranilate + L-Alanine (R00987, EC 3.7.1.3). Catalysed by kynureninase: kynU.
2-Oxoadipate => Glutaryl-CoA. 2-Oxoadipate + CoA + NAD+ <=> Glutaryl-CoA + CO2 + NADH + H+ (R01933, EC 1.2.1.-). Catalysed by dihydrolipoyl dehydrogenase: lpdA (ABSL23_04875).
Acetoacetyl-CoA => Acetyl-CoA. 2 Acetyl-CoA <=> CoA + Acetoacetyl-CoA (R00238, EC 2.3.1.9). Catalysed by acetyl-CoA C-acetyltransferase: ABSL23_00680, ABSL23_07480, ABSL23_10525.
